Organism: Mus musculus
Category: Metabolic

## Description
A triglyceride (TG, triacylglycerol, TAG, or triacylglyceride) is an ester derived from glycerol and three fatty acids. Triglycerides are the main constituents of body fat in humans and other animals, as well as vegetable fat. They are also present in the blood to enable the bidirectional transference of adipose fat and blood glucose from the liver, and are a major component of human skin oils (Wikipedia). De novo biosynthesis of triglycerides is also known as the phosphatidic acid pathway, and it is mainly associated with the liver and adipose tissue. All membrane-localized enzymes are coloured dark green in the image. First, dihydroxyacetone phosphate (or glycerone phosphate) from glycolysis is used by the cytosolic enzyme glycerol-3-phosphate dehydrogenase [NAD(+)] to synthesize sn-glycerol 3-phosphate. Second, the mitochondrial outer membrane enzyme glycerol-3-phosphate acyltransferase esterifies an acyl-group to the sn-1 position of sn-glycerol 3-phosphate to form 1-acyl-sn-glycerol 3-phosphate (lysophosphatidic acid or LPA). The next three steps are localized to the endoplasmic reticulum membrane. The enzyme 1-acyl-sn-glycerol-3-phosphate acyltransferase converts LPA into phosphatidic acid (1,2-diacyl-sn-glycerol 3-phosphate) by esterifying an acyl-group to the sn-2 position of the glycerol backbone. Next, magnesium-dependent phosphatidate phosphatase catalyzes the conversion of phosphatidic acid into diacylglycerol. Last, the enzyme diacylglycerol O-acyltransferase synthesizes triacylglycerol from diacylglycerol and a fatty acyl-CoA.

## Reactions
1. NADH + Dihydroxyacetone phosphate + Hydrogen Ion => NAD + Glycerol 3-phosphate; enzyme: Glycerol-3-phosphate dehydrogenase [NAD(+)], cytoplasmic (Gpd1)
2. Anteisoheneicosanoyl-CoA + Glycerol 3-phosphate => Coenzyme A + LPA(a-21:0/0:0); enzyme: Glycerol-3-phosphate acyltransferase 1, mitochondrial (Gpam)
3. Transport: LPA(a-21:0/0:0) [Mitochondrial Outer Membrane] => LPA(a-21:0/0:0) [Endoplasmic Reticulum Membrane]
4. Anteisotridecanoyl-CoA + LPA(a-21:0/0:0) => Coenzyme A + PA(a-21:0/a-13:0); enzyme: 1-acyl-sn-glycerol-3-phosphate acyltransferase beta (Agpat2)
5. PA(a-21:0/a-13:0) + Water => DG(a-21:0/a-13:0/0:0) + Phosphate; enzyme: Phosphatidate phosphatase LPIN1 (Lpin1)
6. DG(a-21:0/a-13:0/0:0) + Isotetradecanoyl-CoA => Coenzyme A + TG(a-21:0/a-13:0/i-14:0); enzyme: Diacylglycerol O-acyltransferase 1 (Dgat1)

## Linked pathways
Glycolysis via Dihydroxyacetone phosphate

## Proteins
Diacylglycerol O-acyltransferase 1 (Dgat1, Q9Z2A7); Glycerol-3-phosphate acyltransferase 1, mitochondrial (Gpam, Q61586); Phosphatidate phosphatase LPIN1 (Lpin1, Q91ZP3); 1-acyl-sn-glycerol-3-phosphate acyltransferase beta (Agpat2, Q8K3K7); Glycerol-3-phosphate dehydrogenase [NAD(+)], cytoplasmic (Gpd1, P13707)

## Metabolites
Anteisoheneicosanoyl-CoA; Anteisotridecanoyl-CoA; Coenzyme A; DG(a-21:0/a-13:0/0:0); Dihydroxyacetone phosphate; Glycerol 3-phosphate; Hydrogen Ion; Isotetradecanoyl-CoA; LPA(a-21:0/0:0); NAD; NADH; PA(a-21:0/a-13:0); Phosphate; TG(a-21:0/a-13:0/i-14:0); Water

Pathway: De Novo Triacylglycerol Biosynthesis TG(a-21:0/a-13:0/i-14:0) (SMP0103201, PW104241)